NAD Metabolism in Clostridium sp. M62/1
Subsystem of Clostridium sp M62/1 (cgj-tang/MAMBO_MCMC_run), a genome-scale metabolic model of Clostridium sp. M62/1. It holds 4 reactions and 4 genes.
The model file names no subsystems; reactions are grouped by the subsystem or pathway that their identifiers have in BiGG, VMH, KEGG or MetaCyc, so a group may be only a fragment of its pathway.

1. NAD synthase (glutamine-hydrolysing), EC 6.3.5.1
   ATP + Deamino-NAD+ + L-glutamine + Water -> AMP + L-glutamate(1-) + proton + Nicotinamide adenine dinucleotide + Diphosphate  (cytosol)
   Genes: 0000000.0.peg.1031

2. Nicotinate D-ribonucleotide phosphohydrolase, EC 3.1.3.5
   Water + Nicotinate D-ribonucleotide -> Nicotinate D-ribonucleoside + hydrogenphosphate  (cytosol)
   Genes: 0000000.0.peg.1285

3. nucleotide phosphatase, EC 2.4.2.1
   proton + Nicotinate + alpha-D-Ribose 1-phosphate <-> Nicotinate D-ribonucleoside + hydrogenphosphate  (cytosol)
   Genes: 0000000.0.peg.220 or 0000000.0.peg.2924

4. purine-nucleoside phosphorylase, EC 3.4.2.1
   hydrogenphosphate + N-Ribosylnicotinamide <-> proton + Nicotinamide + alpha-D-Ribose 1-phosphate  (cytosol)
   Genes: 0000000.0.peg.220 or 0000000.0.peg.2924